Path2Models BMID000000140300: Xylene degradation
Organism: Streptococcus pneumoniae (strain 670-6B)
2 reactions and 3 genes.
The model assigns no subsystems; reactions are grouped by the KEGG pathway of their KEGG reaction, so a group may be only a fragment of its pathway. Arrows are two-way because the pipeline did not curate directions.

- H(+) + NADH(2-) + acetyl-CoA(4-) ⇌ CoA + acetaldehyde + NAD(+) in the intracellular. acetaldehyde:NAD+ oxidoreductase (CoA-acetylating) (EC 1.2.1.10), encoded by SP670_2105 or MetaCyc_GHX7_2135_MONOMER.
- 2-Hydroxy-5-methyl-cis,cis-muconate ⇌ 5-methyl-2-oxo-3-hexene-1,6-dioate in the intracellular. 2-Hydroxy-5-methyl-cis,cis-muconate 2-Oxo-5-methyl-cis-muconate isomerase (EC 5.3.2.-), encoded by SP670_1303.

Genes: SP670_2105, MetaCyc_GHX7_2135_MONOMER, SP670_1303